trehalosedegradationII(trehalase) in an organism or community that the file does not name
Subsystem of PlantCoreMetabolism v1.3.0 (NAMlab/PlantEd), a genome-scale metabolic model of an organism or community that the file does not name. It holds 6 reactions.

reaction | equation | compartment | EC | gene rule | PMID
GLUCOKIN-RXN:Glucokinase | GLC + ATP => 0.85 H+ + GLC-6-P + ADP | cytoplasm | 2.7.1.2 | - | -
GLUCOKIN-RXN:Glucokinase | GLC + ATP => 0.9 H+ + GLC-6-P + ADP | plastid | 2.7.1.2 | - | -
GLUCOKIN-RXN:Glucokinase | GLC + ATP => 0.85 H+ + GLC-6-P + ADP | cytoplasm | 2.7.1.2 | - | -
GLUCOKIN-RXN:Glucokinase | GLC + ATP => 0.9 H+ + GLC-6-P + ADP | plastid | 2.7.1.2 | - | -
GLUCOKIN-RXN:Glucokinase | GLC + ATP => 0.85 H+ + GLC-6-P + ADP | cytoplasm | 2.7.1.2 | - | -
GLUCOKIN-RXN:Glucokinase | GLC + ATP => 0.9 H+ + GLC-6-P + ADP | plastid | 2.7.1.2 | - | -